Biosynthesis of ansamycins in Edwardsiella ictaluri (strain 93-146)
Subsystem of Path2Models BMID000000140238, a genome-scale metabolic model of Edwardsiella ictaluri (strain 93-146). It holds 1 reaction and 3 genes.
The model assigns no subsystems; reactions are grouped by the KEGG pathway of their KEGG reaction, so a group may be only a fragment of its pathway. Arrows are two-way because the pipeline did not curate directions.

1. sedoheptulose-7-phosphate:D-glyceraldehyde-3-phosphate glycolaldehydetransferase (MNXR60191_i), EC 2.2.1.-, 2.2.1.1
   sedoheptulose 7-phosphate(2-) + 1-deoxy-1-imino-D-erythrose 4-phosphate ⇌ 3-amino-3-deoxy-D-fructose 6-phosphate + D-ribose 5-phosphate  (intracellular)
   Genes: NT01EI_1366 or NT01EI_1367 or NT01EI_3370
   KEGG R06590

Genes: NT01EI_1366, NT01EI_1367, NT01EI_3370